A KEGG organism pathway
Organism: Streptomyces sp. PBH53 (Prokaryotes > Bacteria > Actinomycetota > Streptomyces) (part 4 of 9)
The steps and any description are KEGG's general ones. This genome's genes are matched to them by orthology.

## Reaction sequence 57
9. Crotonoyl-CoA <=> (S)-3-Hydroxybutanoyl-CoA. Reaction R03026 (QR97_08775, QR97_18075), as in step 26 of reaction sequence 1.
10. (S)-3-Hydroxybutanoyl-CoA <=> Acetoacetyl-CoA. Reaction R01975 (QR97_18075), as in step 27 of reaction sequence 1.
11. Acetoacetyl-CoA <=> Acetyl-CoA. Reaction R00238 (QR97_06590, QR97_08440, QR97_18070, QR97_19100, QR97_28385, QR97_05445, QR97_22425, QR97_25295, QR97_26600), as in step 28 of reaction sequence 1.

## Reaction sequence 58 (genes listed for only part of it)
1. L-Leucine <=> 4-Methyl-2-oxopentanoate. L-Leucine + 2-Oxoglutarate <=> 4-Methyl-2-oxopentanoate + L-Glutamate (R01090, EC 2.6.1.42). Catalysed by branched-chain amino acid aminotransferase: QR97_09170, QR97_39090.
2. 4-Methyl-2-oxopentanoate + Enzyme N6-(lipoyl)lysine => [Dihydrolipoyllysine-residue (2-methylpropanoyl)transferase] S-(3-methylbutanoyl)dihydrolipoyllysine. 4-Methyl-2-oxopentanoate + Thiamin diphosphate <=> 3-Methyl-1-hydroxybutyl-ThPP + CO2 (R07601, EC 1.2.4.4). Catalysed by 2-oxoisovalerate dehydrogenase E1 component subunit alpha: QR97_10780, QR97_10840; 2-oxoisovalerate dehydrogenase E1 component subunit beta: QR97_10785, QR97_10845. Then: 3-Methyl-1-hydroxybutyl-ThPP + Enzyme N6-(lipoyl)lysine <=> [Dihydrolipoyllysine-residue (2-methylpropanoyl)transferase] S-(3-methylbutanoyl)dihydrolipoyllysine + Thiamin diphosphate (R07602, EC 1.2.4.4). Catalysed by 2-oxoisovalerate dehydrogenase E1 component subunit alpha: QR97_10780, QR97_10840; 2-oxoisovalerate dehydrogenase E1 component subunit beta: QR97_10785, QR97_10845.
3. [Dihydrolipoyllysine-residue (2-methylpropanoyl)transferase] S-(3-methylbutanoyl)dihydrolipoyllysine <=> 3-Methylbutanoyl-CoA + Enzyme N6-(dihydrolipoyl)lysine. 3-Methylbutanoyl-CoA + Enzyme N6-(dihydrolipoyl)lysine <=> CoA + [Dihydrolipoyllysine-residue (2-methylpropanoyl)transferase] S-(3-methylbutanoyl)dihydrolipoyllysine (R04097, EC 2.3.1.168). Catalysed by 2-oxoisovalerate dehydrogenase E2 component (dihydrolipoyl transacylase): QR97_10790, QR97_10850.
4. Enzyme N6-(dihydrolipoyl)lysine <=> Enzyme N6-(lipoyl)lysine. Reaction R07618 (QR97_02770, QR97_22780), as in step 6 of reaction sequence 2.
5. From the product of step 3: 3-Methylbutanoyl-CoA <=> 3-Methylcrotonyl-CoA. 3-Methylbutanoyl-CoA + FAD <=> 3-Methylcrotonyl-CoA + FADH2 (R04095, EC 1.3.8.7). Catalysed by acyl-CoA dehydrogenase: QR97_10210, QR97_21030, QR97_38835, QR97_39565.
6. 3-Methylcrotonyl-CoA <=> 3-Methylglutaconyl-CoA. ATP + 3-Methylcrotonyl-CoA + HCO3- <=> ADP + Orthophosphate + 3-Methylglutaconyl-CoA (R04138, EC 6.4.1.4). Catalysed by 3-methylcrotonyl-CoA carboxylase alpha subunit: QR97_06920; 3-methylcrotonyl-CoA carboxylase beta subunit: QR97_06915.
7. 3-Methylglutaconyl-CoA <=> (S)-3-Hydroxy-3-methylglutaryl-CoA. Reaction R02085. No gene is listed for this step.
8. (S)-3-Hydroxy-3-methylglutaryl-CoA <=> Acetoacetate. (S)-3-Hydroxy-3-methylglutaryl-CoA <=> Acetyl-CoA + Acetoacetate (R01360, EC 4.1.3.4). Catalysed by hydroxymethylglutaryl-CoA lyase: QR97_06925.

## Reaction sequence 59 (genes listed for only part of it)
1. L-Aspartate <=> 4-Phospho-L-aspartate. Reaction R00480 (QR97_11820), as in step 1 of reaction sequence 7.
2. 4-Phospho-L-aspartate <=> L-Aspartate 4-semialdehyde. Reaction R02291 (QR97_11825, QR97_24580), as in step 2 of reaction sequence 7.
3. L-Aspartate 4-semialdehyde <=> L-Homoserine. Reaction R01773 (QR97_08200), as in step 3 of reaction sequence 17. Alternatively: Reaction R01775 (QR97_08200), as in step 3 of reaction sequence 17.
4. L-Homoserine <=> O-Succinyl-L-homoserine. Reaction R01777. No gene is listed for this step.
5. O-Succinyl-L-homoserine <=> L-Cystathionine. O-Succinyl-L-homoserine + L-Cysteine <=> L-Cystathionine + Succinate (R03260, EC 2.5.1.48). Catalysed by cystathionine gamma-synthase: QR97_16950, QR97_20885.
6. From the product of step 3: L-Homoserine <=> O-Phospho-L-homoserine. Reaction R01771 (QR97_08210), as in step 4 of reaction sequence 17.
7. O-Phospho-L-homoserine <=> L-Cystathionine. Reaction R13363. No gene is listed for this step.
8. L-Cystathionine <=> L-Homocysteine. L-Cystathionine + H2O <=> L-Homocysteine + Ammonia + Pyruvate (R01286, EC 4.4.1.13). Catalysed by cysteine-S-conjugate beta-lyase: QR97_33900.
9. L-Homocysteine <=> L-Methionine. 5-Methyltetrahydrofolate + L-Homocysteine <=> Tetrahydrofolate + L-Methionine (R00946, EC 2.1.1.13). Catalysed by 5-methyltetrahydrofolate--homocysteine methyltransferase: QR97_21285.

## Reaction sequence 60 (genes listed for only part of it)
1. Oxaloacetate + Acetyl-CoA <=> Citrate. Reaction R00351 (QR97_06735, QR97_15260, QR97_23765, QR97_23770), as in step 1 of reaction sequence 2.
2. Citrate <=> cis-Aconitate. Reaction R01325 (acnA), as in step 2 of reaction sequence 2.
3. cis-Aconitate <=> Isocitrate. Reaction R01900 (acnA), as in step 2 of reaction sequence 2.
4. Isocitrate <=> Oxalosuccinate. Reaction R01899 (QR97_34525), as in step 3 of reaction sequence 2.
5. Oxalosuccinate <=> 2-Oxoglutarate. Reaction R00268 (QR97_34525), as in step 3 of reaction sequence 2.
6. 2-Oxoglutarate <=> L-Glutamate. L-Glutamate + NADP+ + H2O <=> 2-Oxoglutarate + Ammonia + NADPH + H+ (R00248, EC 1.4.1.13, 1.4.1.3). Catalysed by glutamate dehydrogenase (NAD(P)+): QR97_19355; glutamate synthase (NADPH) large chain: QR97_26565; glutamate synthase (NADPH) small chain: gltD (QR97_26570), gltD (QR97_27115).
7. L-Glutamate <=> L-threo-3-Methylaspartate. L-threo-3-Methylaspartate <=> L-Glutamate (R00262, EC 5.4.99.1). Catalysed by methylaspartate mutase sigma subunit: QR97_16370; methylaspartate mutase epsilon subunit: QR97_16375.
8. L-threo-3-Methylaspartate <=> Mesaconate. Reaction R03696. No gene is listed for this step.
9. Mesaconate <=> 2-Methylfumaryl-CoA. Reaction R10904. No gene is listed for this step.
10. 2-Methylfumaryl-CoA <=> L-erythro-3-Methylmalyl-CoA. Reaction R05076. No gene is listed for this step.
11. L-erythro-3-Methylmalyl-CoA <=> Glyoxylate. Reaction R00934. No gene is listed for this step.
12. Glyoxylate + Acetyl-CoA <=> L-Malyl-CoA. Reaction R00473. No gene is listed for this step.
13. L-Malyl-CoA <=> (S)-Malate. Reaction R10612. No gene is listed for this step.
14. (S)-Malate <=> Oxaloacetate. Reaction R00342 (QR97_24825), as in step 10 of reaction sequence 2.

## Reaction sequence 61 (genes listed for only part of it)
1. L-Methionine <=> S-Adenosyl-L-methionine. Reaction R00177 (QR97_29810, QR97_36920), as in step 1 of reaction sequence 34.
2. S-Adenosyl-L-methionine <=> S-Adenosylmethioninamine. Reaction R00178. No gene is listed for this step.
3. S-Adenosylmethioninamine <=> 5'-Methylthioadenosine. S-Adenosylmethioninamine + Putrescine <=> 5'-Methylthioadenosine + Spermidine (R01920, EC 2.5.1.16). Catalysed by spermidine synthase: QR97_11680.
4. 5'-Methylthioadenosine <=> 5-Methylthio-D-ribose. Reaction R01401. No gene is listed for this step.
5. 5-Methylthio-D-ribose <=> S-Methyl-5-thio-D-ribose 1-phosphate. Reaction R04143. No gene is listed for this step.
- Alternative to steps 4-5: 5'-Methylthioadenosine <=> S-Methyl-5-thio-D-ribose 1-phosphate. 5'-Methylthioadenosine + Orthophosphate <=> Adenine + S-Methyl-5-thio-D-ribose 1-phosphate (R01402, EC 2.4.2.28). Catalysed by 5'-methylthioadenosine phosphorylase: QR97_24395; purine-nucleoside/S-methyl-5'-thioadenosine phosphorylase / adenosine deaminase: QR97_26275.
6. S-Methyl-5-thio-D-ribose 1-phosphate <=> S-Methyl-5-thio-D-ribulose 1-phosphate (R04420, EC 5.3.1.23). Catalysed by methylthioribose-1-phosphate isomerase: QR97_25535.
7. S-Methyl-5-thio-D-ribulose 1-phosphate <=> 2,3-Diketo-5-methylthiopentyl-1-phosphate. S-Methyl-5-thio-D-ribulose 1-phosphate <=> 2,3-Diketo-5-methylthiopentyl-1-phosphate + H2O (R07392, EC 4.2.1.109). Catalysed by methylthioribulose-1-phosphate dehydratase: QR97_30265.
8. 2,3-Diketo-5-methylthiopentyl-1-phosphate <=> 2-Hydroxy-3-keto-5-methylthiopentenyl-1-phosphate. Reaction R07393. No gene is listed for this step.
9. 2-Hydroxy-3-keto-5-methylthiopentenyl-1-phosphate <=> 1,2-Dihydroxy-5-(methylthio)pent-1-en-3-one. Reaction R07394. No gene is listed for this step.
- Alternative to steps 8-9: 2,3-Diketo-5-methylthiopentyl-1-phosphate <=> 1,2-Dihydroxy-5-(methylthio)pent-1-en-3-one. 2,3-Diketo-5-methylthiopentyl-1-phosphate + H2O <=> 1,2-Dihydroxy-5-(methylthio)pent-1-en-3-one + Orthophosphate (R07395, EC 3.1.3.77). Catalysed by enolase-phosphatase E1: QR97_30260.
10. 1,2-Dihydroxy-5-(methylthio)pent-1-en-3-one <=> 4-Methylthio-2-oxobutanoic acid. 1,2-Dihydroxy-5-(methylthio)pent-1-en-3-one + Oxygen <=> 4-Methylthio-2-oxobutanoic acid + Formate (R07364, EC 1.13.11.54). Catalysed by 1,2-dihydroxy-3-keto-5-methylthiopentene dioxygenase: QR97_30255.
11. 4-Methylthio-2-oxobutanoic acid => L-Methionine. Reaction R07396 or R12507. No gene is listed for this step.

## Reaction sequence 62 (genes listed for only part of it)
1. Phenylacetic acid <=> Phenylacetyl-CoA. ATP + Phenylacetic acid + CoA <=> AMP + Diphosphate + Phenylacetyl-CoA (R02539, EC 6.2.1.30). Catalysed by phenylacetate-CoA ligase: QR97_28415.
2. Phenylacetyl-CoA <=> 2-(1,2-Epoxy-1,2-dihydrophenyl)acetyl-CoA. Phenylacetyl-CoA + Oxygen + NADPH + H+ <=> 2-(1,2-Epoxy-1,2-dihydrophenyl)acetyl-CoA + H2O + NADP+ (R09838, EC 1.14.13.149). Catalysed by ring-1,2-phenylacetyl-CoA epoxidase subunit PaaA: QR97_10740; ring-1,2-phenylacetyl-CoA epoxidase subunit PaaB: paaB (QR97_10735); ring-1,2-phenylacetyl-CoA epoxidase subunit PaaC: QR97_10730; ring-1,2-phenylacetyl-CoA epoxidase subunit PaaD: QR97_10725; ring-1,2-phenylacetyl-CoA epoxidase subunit PaaE: QR97_10720.
3. 2-(1,2-Epoxy-1,2-dihydrophenyl)acetyl-CoA <=> 2-Oxepin-2(3H)-ylideneacetyl-CoA (R09837, EC 5.3.3.18). Catalysed by 2-(1,2-epoxy-1,2-dihydrophenyl)acetyl-CoA isomerase: QR97_04470.
4. 2-Oxepin-2(3H)-ylideneacetyl-CoA <=> 3-Oxo-5,6-dehydrosuberyl-CoA semialdehyde. Reaction R09836. No gene is listed for this step.
5. 3-Oxo-5,6-dehydrosuberyl-CoA semialdehyde <=> 3-Oxo-5,6-dehydrosuberyl-CoA. Reaction R09820. No gene is listed for this step.
6. 3-Oxo-5,6-dehydrosuberyl-CoA <=> 5-Carboxy-2-pentenoyl-CoA. 3-Oxo-5,6-dehydrosuberyl-CoA + CoA <=> 5-Carboxy-2-pentenoyl-CoA + Acetyl-CoA (R09839, EC 2.3.1.223). Catalysed by 2-(1,2-epoxy-1,2-dihydrophenyl)acetyl-CoA isomerase: QR97_04470.
7. 5-Carboxy-2-pentenoyl-CoA <=> (3S)-3-Hydroxyadipyl-CoA. 5-Carboxy-2-pentenoyl-CoA + H2O <=> (3S)-3-Hydroxyadipyl-CoA (R06942, EC 4.2.1.17). Catalysed by enoyl-CoA hydratase: QR97_08775; 3-hydroxyacyl-CoA dehydrogenase / enoyl-CoA hydratase / 3-hydroxybutyryl-CoA epimerase: QR97_18075.
8. (3S)-3-Hydroxyadipyl-CoA <=> 3-Oxoadipyl-CoA. (3S)-3-Hydroxyadipyl-CoA + NAD+ <=> 3-Oxoadipyl-CoA + NADH + H+ (R06941, EC 1.1.1.157, 1.1.1.35). Catalysed by 3-hydroxybutyryl-CoA dehydrogenase: QR97_08360, QR97_10765, QR97_29540, QR97_30500; 3-hydroxyacyl-CoA dehydrogenase / enoyl-CoA hydratase / 3-hydroxybutyryl-CoA epimerase: QR97_18075.
9. 3-Oxoadipyl-CoA <=> Succinyl-CoA. Succinyl-CoA + Acetyl-CoA <=> CoA + 3-Oxoadipyl-CoA (R00829, EC 2.3.1.16). Catalysed by acetyl-CoA acyltransferase: QR97_05445, QR97_22425, QR97_25295, QR97_26600.

## Reaction sequence 63 (genes listed for only part of it)
1. Phosphoenolpyruvate + D-Erythrose 4-phosphate <=> 2-Dehydro-3-deoxy-D-arabino-heptonate 7-phosphate. Phosphoenolpyruvate + D-Erythrose 4-phosphate + H2O <=> 2-Dehydro-3-deoxy-D-arabino-heptonate 7-phosphate + Orthophosphate (R01826, EC 2.5.1.54). Catalysed by 3-deoxy-7-phosphoheptulonate synthase: QR97_23415, QR97_29075.
2. 2-Dehydro-3-deoxy-D-arabino-heptonate 7-phosphate <=> 3-Dehydroquinate. 2-Dehydro-3-deoxy-D-arabino-heptonate 7-phosphate <=> 3-Dehydroquinate + Orthophosphate (R03083, EC 4.2.3.4). Catalysed by 3-dehydroquinate synthase: QR97_33225.
3. 3-Dehydroquinate <=> 3-Dehydroshikimate. 3-Dehydroquinate <=> 3-Dehydroshikimate + H2O (R03084, EC 4.2.1.10). Catalysed by 3-dehydroquinate dehydratase II: QR97_27020.
4. 3-Dehydroshikimate <=> Shikimate. Reaction R02413. No gene is listed for this step.
5. Shikimate <=> Shikimate 3-phosphate. ATP + Shikimate <=> ADP + Shikimate 3-phosphate (R02412, EC 2.7.1.71). Catalysed by shikimate kinase: QR97_33220.
6. Shikimate 3-phosphate <=> 5-O-(1-Carboxyvinyl)-3-phosphoshikimate. Phosphoenolpyruvate + Shikimate 3-phosphate <=> Orthophosphate + 5-O-(1-Carboxyvinyl)-3-phosphoshikimate (R03460, EC 2.5.1.19). Catalysed by 3-phosphoshikimate 1-carboxyvinyltransferase: QR97_06810, QR97_14215.
7. 5-O-(1-Carboxyvinyl)-3-phosphoshikimate <=> Chorismate. 5-O-(1-Carboxyvinyl)-3-phosphoshikimate <=> Chorismate + Orthophosphate (R01714, EC 4.2.3.5). Catalysed by chorismate synthase: QR97_33215.

## Reaction sequence 64
1. Chorismate <=> Anthranilate. Chorismate + Ammonia <=> Anthranilate + Pyruvate + H2O (R00985, EC 4.1.3.27). Catalysed by anthranilate synthase component I: QR97_26480. Alternatively: Chorismate + L-Glutamine <=> Anthranilate + Pyruvate + L-Glutamate (R00986, EC 4.1.3.27). Catalysed by anthranilate synthase component I: QR97_26480.
2. Anthranilate <=> N-(5-Phospho-D-ribosyl)anthranilate. N-(5-Phospho-D-ribosyl)anthranilate + Diphosphate <=> Anthranilate + 5-Phospho-alpha-D-ribose 1-diphosphate (R01073, EC 2.4.2.18). Catalysed by anthranilate phosphoribosyltransferase: QR97_09900, QR97_23420.
3. N-(5-Phospho-D-ribosyl)anthranilate <=> 1-(2-Carboxyphenylamino)-1-deoxy-D-ribulose 5-phosphate (R03509, EC 5.3.1.24). Catalysed by phosphoribosyl isomerase A: QR97_26450.
4. 1-(2-Carboxyphenylamino)-1-deoxy-D-ribulose 5-phosphate <=> Indoleglycerol phosphate. 1-(2-Carboxyphenylamino)-1-deoxy-D-ribulose 5-phosphate <=> Indoleglycerol phosphate + CO2 + H2O (R03508, EC 4.1.1.48). Catalysed by indole-3-glycerol phosphate synthase: QR97_26500.
5. Indoleglycerol phosphate <=> L-Tryptophan. L-Serine + Indoleglycerol phosphate <=> L-Tryptophan + D-Glyceraldehyde 3-phosphate + H2O (R02722, EC 4.2.1.20). Catalysed by tryptophan synthase alpha chain: QR97_26510; tryptophan synthase beta chain: QR97_26505.

## Reaction sequence 65 (genes listed for only part of it)
1. GTP <=> 2,5-Diamino-6-(5-phospho-D-ribosylamino)pyrimidin-4(3H)-one. GTP + 4 H2O <=> Formate + 2,5-Diamino-6-(5-phospho-D-ribosylamino)pyrimidin-4(3H)-one + 2 Orthophosphate (R00425, EC 3.5.4.25). Catalysed by GTP cyclohydrolase II: QR97_13735, QR97_14095; 3,4-dihydroxy 2-butanone 4-phosphate synthase / GTP cyclohydrolase II: QR97_29925.
2. 2,5-Diamino-6-(5-phospho-D-ribosylamino)pyrimidin-4(3H)-one <=> 5-Amino-6-(5'-phosphoribosylamino)uracil. Reaction R03459. No gene is listed for this step.
3. 5-Amino-6-(5'-phosphoribosylamino)uracil <=> 5-Amino-6-(5'-phospho-D-ribitylamino)uracil. Reaction R03458. No gene is listed for this step.
4. 5-Amino-6-(5'-phospho-D-ribitylamino)uracil <=> 5-Amino-6-(1-D-ribitylamino)uracil. Reaction R07280. No gene is listed for this step.
5. New starting compound: D-Ribulose 5-phosphate <=> L-3,4-Dihydroxybutan-2-one 4-phosphate. D-Ribulose 5-phosphate <=> L-3,4-Dihydroxybutan-2-one 4-phosphate + Formate (R07281, EC 4.1.99.12). Catalysed by 3,4-dihydroxy 2-butanone 4-phosphate synthase / GTP cyclohydrolase II: QR97_29925.
6. 5-Amino-6-(1-D-ribitylamino)uracil + L-3,4-Dihydroxybutan-2-one 4-phosphate <=> 6,7-Dimethyl-8-(D-ribityl)lumazine. 5-Amino-6-(1-D-ribitylamino)uracil + L-3,4-Dihydroxybutan-2-one 4-phosphate <=> 6,7-Dimethyl-8-(D-ribityl)lumazine + 2 H2O + Orthophosphate (R04457, EC 2.5.1.78). Catalysed by 6,7-dimethyl-8-ribityllumazine synthase: QR97_29930.
7. 6,7-Dimethyl-8-(D-ribityl)lumazine <=> Riboflavin. 2 6,7-Dimethyl-8-(D-ribityl)lumazine <=> Riboflavin + 5-Amino-6-(1-D-ribitylamino)uracil (R00066, EC 2.5.1.9). Catalysed by riboflavin synthase: QR97_29915.
8. Riboflavin <=> FMN. ATP + Riboflavin <=> ADP + FMN (R00549, EC 2.7.1.26). Catalysed by riboflavin kinase / FMN adenylyltransferase: QR97_00150.
9. FMN <=> FAD. ATP + FMN <=> Diphosphate + FAD (R00161, EC 2.7.7.2). Catalysed by riboflavin kinase / FMN adenylyltransferase: QR97_00150.

## Reaction sequence 66
1. L-Glutamine <=> Carbamoyl phosphate. Reaction R00575 (carB, QR97_19435, QR97_21535), as in step 2 of reaction sequence 23.
2. Carbamoyl phosphate <=> N-Carbamoyl-L-aspartate. Carbamoyl phosphate + L-Aspartate <=> Orthophosphate + N-Carbamoyl-L-aspartate (R01397, EC 2.1.3.2). Catalysed by aspartate carbamoyltransferase catalytic subunit: QR97_33260.
3. N-Carbamoyl-L-aspartate <=> (S)-Dihydroorotate. (S)-Dihydroorotate + H2O <=> N-Carbamoyl-L-aspartate (R01993, EC 3.5.2.3). Catalysed by dihydroorotase: QR97_33265.
4. (S)-Dihydroorotate <=> Orotate. (S)-Dihydroorotate + Quinone <=> Orotate + Hydroquinone (R01868, EC 1.3.5.2). Catalysed by dihydroorotate dehydrogenase: QR97_29780.
5. Orotate + 5-Phospho-alpha-D-ribose 1-diphosphate <=> Orotidine 5'-phosphate. Orotidine 5'-phosphate + Diphosphate <=> Orotate + 5-Phospho-alpha-D-ribose 1-diphosphate (R01870, EC 2.4.2.10). Catalysed by orotate phosphoribosyltransferase: QR97_11695.
6. Orotidine 5'-phosphate <=> UMP. Orotidine 5'-phosphate <=> UMP + CO2 (R00965, EC 4.1.1.23). Catalysed by orotidine-5'-phosphate decarboxylase: QR97_29785.

## Reaction sequence 67
1. 5-Amino-6-(1-D-ribitylamino)uracil <=> 5-Amino-5-(4-hydroxybenzyl)-6-(D-ribitylimino)-5,6-dihydrouracil. 5-Amino-6-(1-D-ribitylamino)uracil + L-Tyrosine + S-Adenosyl-L-methionine <=> 5-Amino-5-(4-hydroxybenzyl)-6-(D-ribitylimino)-5,6-dihydrouracil + Iminoglycine + L-Methionine + 5'-Deoxyadenosine (R12161, EC 2.5.1.147). Catalysed by FO synthase: fbiC (QR97_14930).
2. 5-Amino-5-(4-hydroxybenzyl)-6-(D-ribitylimino)-5,6-dihydrouracil <=> 7,8-Didemethyl-8-hydroxy-5-deazariboflavin. 5-Amino-5-(4-hydroxybenzyl)-6-(D-ribitylimino)-5,6-dihydrouracil + S-Adenosyl-L-methionine <=> 7,8-Didemethyl-8-hydroxy-5-deazariboflavin + Ammonia + L-Methionine + 5'-Deoxyadenosine (R12162, EC 4.3.1.32). Catalysed by FO synthase: fbiC.
3. New starting compound: (2S)-2-Phospholactate <=> (2S)-Lactyl-2-diphospho-5'-guanosine. (2S)-2-Phospholactate + GTP <=> (2S)-Lactyl-2-diphospho-5'-guanosine + Diphosphate (R09397, EC 2.7.7.68). Catalysed by 2-phospho-L-lactate/phosphoenolpyruvate guanylyltransferase: QR97_09400.
4. (2S)-Lactyl-2-diphospho-5'-guanosine + 7,8-Didemethyl-8-hydroxy-5-deazariboflavin <=> Coenzyme F420-0. 7,8-Didemethyl-8-hydroxy-5-deazariboflavin + (2S)-Lactyl-2-diphospho-5'-guanosine <=> Coenzyme F420-0 + GMP (R09398, EC 2.7.8.28). Catalysed by LPPG:FO 2-phospho-L-lactate transferase: QR97_00505.
5. Coenzyme F420-0 <=> Coenzyme F420-1. Coenzyme F420-0 + GTP + L-Glutamate <=> Coenzyme F420-1 + GDP + Orthophosphate (R09399, EC 6.3.2.31). Catalysed by dehydro coenzyme F420 reductase / coenzyme F420-0:L-glutamate ligase / coenzyme F420-1:gamma-L-glutamate ligase: QR97_00500.
6. Coenzyme F420-1 <=> Coenzyme F420. Coenzyme F420-1 + GTP + L-Glutamate <=> Coenzyme F420 + GDP + Orthophosphate (R09400, EC 6.3.2.34). Catalysed by dehydro coenzyme F420 reductase / coenzyme F420-0:L-glutamate ligase / coenzyme F420-1:gamma-L-glutamate ligase: QR97_00500.

## Reaction sequence 68 (genes listed for only part of it)
1. p-Xylene <=> 4-Methylbenzyl alcohol. Reaction R05288. No gene is listed for this step.
2. 4-Methylbenzyl alcohol <=> p-Tolualdehyde. 4-Methylbenzyl alcohol + NAD+ <=> p-Tolualdehyde + NADH + H+ (R05282, EC 1.1.1.90). Catalysed by aryl-alcohol dehydrogenase: QR97_36535.
3. p-Tolualdehyde <=> Toluate. p-Tolualdehyde + NADP+ + H2O <=> Toluate + NADPH + H+ (R05289, EC 1.2.1.28). Catalysed by benzaldehyde dehydrogenase (NAD): QR97_12075.
4. New starting compound: o-Xylene <=> 2-Methylbenzyl alcohol. Reaction R05442. No gene is listed for this step.
5. 2-Methylbenzyl alcohol <=> 2-Methylbenzaldehyde. 2-Methylbenzyl alcohol + NAD+ <=> 2-Methylbenzaldehyde + NADH + H+ (R05348, EC 1.1.1.90). Catalysed by aryl-alcohol dehydrogenase: QR97_36535.
6. 2-Methylbenzaldehyde <=> o-Toluate. 2-Methylbenzaldehyde + NADP+ + H2O <=> o-Toluate + NADPH + H+ (R05663, EC 1.2.1.28). Catalysed by benzaldehyde dehydrogenase (NAD): QR97_12075.
7. New starting compound: m-Xylene <=> 3-Methylbenzyl alcohol. Reaction R05443. No gene is listed for this step.
8. 3-Methylbenzyl alcohol <=> 3-Methylbenzaldehyde. 3-Methylbenzyl alcohol + NAD+ <=> 3-Methylbenzaldehyde + NADH + H+ (R05347, EC 1.1.1.90). Catalysed by aryl-alcohol dehydrogenase: QR97_36535.
9. 3-Methylbenzaldehyde <=> m-Methylbenzoate. 3-Methylbenzaldehyde + NADP+ + H2O <=> m-Methylbenzoate + NADPH + H+ (R05664, EC 1.2.1.28). Catalysed by benzaldehyde dehydrogenase (NAD): QR97_12075.

## Reaction sequence 69 (genes listed for only part of it)
1. Sulfur-carrier protein <=> Adenylyl-[sulfur-carrier protein]. Reaction R07459. No gene is listed for this step.
2. Adenylyl-[sulfur-carrier protein] <=> Thiocarboxy-[sulfur-carrier protein]. Reaction R07461. No gene is listed for this step.
3. New starting compound: Glycine <=> Iminoglycine. Glycine + Oxygen <=> Iminoglycine + Hydrogen peroxide (R07463, EC 1.4.3.19). Catalysed by glycine oxidase: QR97_27870.
4. 1-Deoxy-D-xylulose 5-phosphate + Iminoglycine + Thiocarboxy-[sulfur-carrier protein] <=> 2-[(2R,5Z)-2-Carboxy-4-methylthiazol-5(2H)-ylidene]ethyl phosphate. 1-Deoxy-D-xylulose 5-phosphate + Iminoglycine + Thiocarboxy-[sulfur-carrier protein] <=> 2-[(2R,5Z)-2-Carboxy-4-methylthiazol-5(2H)-ylidene]ethyl phosphate + Sulfur-carrier protein + 2 H2O (R10247, EC 2.8.1.10). Catalysed by thiazole synthase: QR97_27880.
5. 2-[(2R,5Z)-2-Carboxy-4-methylthiazol-5(2H)-ylidene]ethyl phosphate <=> 2-(2-Carboxy-4-methylthiazol-5-yl)ethyl phosphate. Reaction R09977. No gene is listed for this step.
6. New starting compound: Aminoimidazole ribotide <=> 4-Amino-2-methyl-5-(phosphooxymethyl)pyrimidine. Aminoimidazole ribotide + S-Adenosyl-L-methionine <=> 4-Amino-2-methyl-5-(phosphooxymethyl)pyrimidine + 5'-Deoxyadenosine + L-Methionine + Formate + CO (R03472, EC 4.1.99.17). Catalysed by phosphomethylpyrimidine synthase: QR97_04025.
7. 4-Amino-2-methyl-5-(phosphooxymethyl)pyrimidine <=> 4-Amino-5-hydroxymethyl-2-methylpyrimidine diphosphate. ATP + 4-Amino-2-methyl-5-(phosphooxymethyl)pyrimidine <=> ADP + 4-Amino-5-hydroxymethyl-2-methylpyrimidine diphosphate (R04509, EC 2.7.4.7). Catalysed by hydroxymethylpyrimidine/phosphomethylpyrimidine kinase: QR97_09435.
8. 4-Amino-5-hydroxymethyl-2-methylpyrimidine diphosphate + 2-(2-Carboxy-4-methylthiazol-5-yl)ethyl phosphate <=> Thiamin monophosphate. 4-Amino-5-hydroxymethyl-2-methylpyrimidine diphosphate + 2-(2-Carboxy-4-methylthiazol-5-yl)ethyl phosphate <=> Thiamin monophosphate + Diphosphate + CO2 (R10712, EC 2.5.1.3). Catalysed by thiamine-phosphate pyrophosphorylase: QR97_27850.
9. Thiamin monophosphate <=> Thiamin diphosphate. ATP + Thiamin monophosphate <=> ADP + Thiamin diphosphate (R00617, EC 2.7.4.16). Catalysed by thiamine-monophosphate kinase: QR97_09430.

## Reaction sequence 70 (genes listed for only part of it)
1. D-Glucose 1-phosphate <=> ADP-glucose. ATP + D-Glucose 1-phosphate <=> Diphosphate + ADP-glucose (R00948, EC 2.7.7.27). Catalysed by glucose-1-phosphate adenylyltransferase: QR97_37845.
2. ADP-glucose <=> Amylose. Reaction R02421. No gene is listed for this step.
3. Amylose <=> Starch (R02110, EC 2.4.1.18). Catalysed by 1,4-alpha-glucan branching enzyme: QR97_08645, QR97_35850.
4. Starch <=> Maltodextrin. Starch + n H2O <=> (n+1) Maltodextrin (R11261, EC 3.2.1.68). Catalysed by isoamylase: QR97_08760, QR97_22805, QR97_24725.
5. Maltodextrin <=> 1-alpha-D-[(1->4)-alpha-D-Glucosyl](n-1)-alpha-D-glucopyranoside (R01824, EC 5.4.99.15). Catalysed by (1->4)-alpha-D-glucan 1-alpha-D-glucosylmutase: QR97_22790.
6. 1-alpha-D-[(1->4)-alpha-D-Glucosyl](n-1)-alpha-D-glucopyranoside <=> alpha,alpha-Trehalose. 1-alpha-D-[(1->4)-alpha-D-Glucosyl](n-1)-alpha-D-glucopyranoside + H2O <=> alpha,alpha-Trehalose + Maltodextrin (R11256, EC 3.2.1.141). Catalysed by maltooligosyltrehalose trehalohydrolase: QR97_22760.

## Reaction sequence 71 (genes listed for only part of it)
1. alpha-D-Sedoheptulopyranose 7-phosphate <=> 2-epi-5-epi-Valiolone. alpha-D-Sedoheptulopyranose 7-phosphate <=> 2-epi-5-epi-Valiolone + Orthophosphate (R10937, EC 4.2.3.152). Catalysed by 2-epi-5-epi-valiolone synthase: QR97_23315.
2. 2-epi-5-epi-Valiolone <=> 2-epi-5-epi-Valiolone 7-phosphate. ATP + 2-epi-5-epi-Valiolone <=> ADP + 2-epi-5-epi-Valiolone 7-phosphate (R11185, EC 2.7.1.188). Catalysed by 2-epi-5-epi-valiolone 7-kinase: QR97_23310.
3. 2-epi-5-epi-Valiolone 7-phosphate <=> 5-epi-Valiolone 7-phosphate (R11081, EC 5.1.3.35). Catalysed by 2-epi-5-epi-valiolone 7-phosphate 2-epimerase: QR97_23295.
4. 5-epi-Valiolone 7-phosphate <=> 5-epi-Valiolol 7-phosphate. 5-epi-Valiolone 7-phosphate + NADH + H+ <=> 5-epi-Valiolol 7-phosphate + NAD+ (R11243, EC 1.1.1.-). Catalysed by 2-epi-valiolone-7-phosphate 1-reductase: QR97_23305.
5. 5-epi-Valiolol 7-phosphate <=> 1-epi-Valienol 7-phosphate (R11244). Catalysed by cyclitol oxidoreductase: QR97_23300.
6. 1-epi-Valienol 7-phosphate <=> 1,7-Diphospho-1-epi-valienol. Reaction R11245. No gene is listed for this step.
7. 1,7-Diphospho-1-epi-valienol <=> NDP-1-epi-valienol 7-phosphate. Reaction R11246. No gene is listed for this step.
8. dTDP-4-amino-4,6-dideoxy-D-glucose + NDP-1-epi-valienol 7-phosphate <=> dTDP-acarviose-7-phosphate. Reaction R11247. No gene is listed for this step.
9. dTDP-acarviose-7-phosphate <=> Acarbose 7IV-phosphate. Reaction R11248. No gene is listed for this step.
10. Acarbose 7IV-phosphate <=> Acarbose. Reaction R11305. No gene is listed for this step.

## Reaction sequence 72 (genes listed for only part of it)
1. L-Tryptophan <=> L-Formylkynurenine. L-Tryptophan + Oxygen <=> L-Formylkynurenine (R00678, EC 1.13.11.11). Catalysed by tryptophan 2,3-dioxygenase: QR97_11715.
2. L-Formylkynurenine <=> L-Kynurenine. Reaction R01959. No gene is listed for this step.
3. L-Kynurenine <=> 3-Hydroxy-L-kynurenine. Reaction R01960. No gene is listed for this step.
4. 3-Hydroxy-L-kynurenine <=> 3-Hydroxyanthranilate. 3-Hydroxy-L-kynurenine + H2O <=> 3-Hydroxyanthranilate + L-Alanine (R02668, EC 3.7.1.3). Catalysed by kynureninase: QR97_11720.
5. 3-Hydroxyanthranilate <=> 2-Amino-3-carboxymuconate semialdehyde. Reaction R02665. No gene is listed for this step.
6. 2-Amino-3-carboxymuconate semialdehyde <=> Quinolinate. Quinolinate + H2O <=> 2-Amino-3-carboxymuconate semialdehyde (R04293). Non-enzymatic.
7. Quinolinate <=> Nicotinate D-ribonucleotide. Reaction R03348 (QR97_07370), as in step 3 of reaction sequence 27.
8. Nicotinate D-ribonucleotide <=> Deamino-NAD+. Reaction R03005 (QR97_12720), as in step 4 of reaction sequence 27.
9. Deamino-NAD+ <=> NAD+. Reaction R00257 (nadE), as in step 5 of reaction sequence 27.

## Reaction sequence 73 (genes listed for only part of it)
1. Uracil <=> 5,6-Dihydrouracil. Reaction R00978 or R00977. No gene is listed for this step.
2. 5,6-Dihydrouracil <=> 3-Ureidopropionate. 5,6-Dihydrouracil + H2O <=> 3-Ureidopropionate (R02269, EC 3.5.2.2). Catalysed by dihydropyrimidinase: QR97_32945.
3. 3-Ureidopropionate <=> beta-Alanine. 3-Ureidopropionate + H2O <=> beta-Alanine + CO2 + Ammonia (R00905, EC 3.5.1.6). Catalysed by beta-ureidopropionase: QR97_32950, QR97_32965; beta-ureidopropionase / N-carbamoyl-L-amino-acid hydrolase: QR97_09950.
4. New starting compound: Thymine <=> (R)-5,6-Dihydrothymine. Reaction R01415 or R11026. No gene is listed for this step.
5. (R)-5,6-Dihydrothymine <=> (R)-3-Ureidoisobutyrate. (R)-5,6-Dihydrothymine + H2O <=> (R)-3-Ureidoisobutyrate (R03055, EC 3.5.2.2). Catalysed by dihydropyrimidinase: QR97_32945.
6. (R)-3-Ureidoisobutyrate <=> (R)-3-Amino-2-methylpropanoate. (R)-3-Ureidoisobutyrate + H2O <=> (R)-3-Amino-2-methylpropanoate + CO2 + Ammonia (R04666, EC 3.5.1.6). Catalysed by beta-ureidopropionase: QR97_32950, QR97_32965; beta-ureidopropionase / N-carbamoyl-L-amino-acid hydrolase: QR97_09950.

## Reaction sequence 74 (genes listed for only part of it)
1. L-Tyrosine <=> 3-(4-Hydroxyphenyl)pyruvate. L-Tyrosine + 2-Oxoglutarate <=> 3-(4-Hydroxyphenyl)pyruvate + L-Glutamate (R00734, EC 2.6.1.1, 2.6.1.9). Catalysed by aspartate aminotransferase: QR97_06130, QR97_19380; histidinol-phosphate aminotransferase: QR97_03995, QR97_26430, QR97_36925.
2. 3-(4-Hydroxyphenyl)pyruvate <=> Homogentisate. 3-(4-Hydroxyphenyl)pyruvate + Oxygen <=> Homogentisate + CO2 (R02521, EC 1.13.11.27). Catalysed by 4-hydroxyphenylpyruvate dioxygenase: QR97_01140.
3. Homogentisate <=> 4-Maleylacetoacetate. Homogentisate + Oxygen <=> 4-Maleylacetoacetate (R02519, EC 1.13.11.5). Catalysed by homogentisate 1,2-dioxygenase: QR97_10345.
4. 4-Maleylacetoacetate <=> 4-Fumarylacetoacetate. Reaction R03181. No gene is listed for this step.
5. 4-Fumarylacetoacetate <=> Acetoacetate + Fumarate. Acetoacetate + Fumarate <=> 4-Fumarylacetoacetate + H2O (R01364, EC 3.7.1.2). Catalysed by fumarylacetoacetase: QR97_06385.

## Reaction sequence 75 (genes listed for only part of it)
1. Acetyl-CoA <=> Malonyl-CoA. ATP + Acetyl-CoA + HCO3- <=> ADP + Orthophosphate + Malonyl-CoA (R00742, EC 6.4.1.2). Catalysed by acetyl-CoA/propionyl-CoA/long-chain acyl-CoA carboxylase, biotin carboxylase, biotin carboxyl carrier protein: QR97_05550.
2. Malonyl-CoA <=> Malonyl-[acyl-carrier protein]. Malonyl-CoA + Acyl-carrier protein <=> CoA + Malonyl-[acyl-carrier protein] (R01626, EC 2.3.1.39). Catalysed by [acyl-carrier-protein] S-malonyltransferase: QR97_05200, QR97_16345.
3. From the substrate of step 1: Acetyl-CoA <=> Acetyl-[acyl-carrier protein]. Reaction R01624. No gene is listed for this step.
4. Acetyl-[acyl-carrier protein] + Malonyl-[acyl-carrier protein] <=> Acetoacetyl-[acp]. Acetyl-[acyl-carrier protein] + Malonyl-[acyl-carrier protein] <=> Acetoacetyl-[acp] + CO2 + Acyl-carrier protein (R04355, EC 2.3.1.179). Catalysed by 3-oxoacyl-[acyl-carrier-protein] synthase II: QR97_05185.
- Alternative to steps 3-4: Acetyl-CoA + Malonyl-[acyl-carrier protein] <=> Acetoacetyl-[acp]. Acetyl-CoA + Malonyl-[acyl-carrier protein] <=> Acetoacetyl-[acp] + CoA + CO2 (R10707, EC 2.3.1.180). Catalysed by 3-oxoacyl-[acyl-carrier-protein] synthase III: QR97_05195, QR97_13900, QR97_20420, QR97_29000.

## Reaction sequence 76 (genes listed for only part of it)
1. D-Gluconic acid <=> 2-Dehydro-3-deoxy-D-gluconate. Reaction R01538. No gene is listed for this step.
2. 2-Dehydro-3-deoxy-D-gluconate <=> 2-Dehydro-3-deoxy-6-phospho-D-gluconate. ATP + 2-Dehydro-3-deoxy-D-gluconate <=> ADP + 2-Dehydro-3-deoxy-6-phospho-D-gluconate (R01541, EC 2.7.1.45). Catalysed by 2-dehydro-3-deoxygluconokinase: QR97_17090.
3. 2-Dehydro-3-deoxy-6-phospho-D-gluconate <=> D-Glyceraldehyde 3-phosphate + Pyruvate (R05605, EC 4.1.2.14). Catalysed by 2-dehydro-3-deoxyphosphogluconate aldolase / (4S)-4-hydroxy-2-oxoglutarate aldolase: QR97_02350.
4. D-Glyceraldehyde 3-phosphate <=> 3-Phospho-D-glyceroyl phosphate. Reaction R01061 (QR97_26940, QR97_34530, QR97_36375), as in step 6 of reaction sequence 6.
5. 3-Phospho-D-glyceroyl phosphate <=> 3-Phospho-D-glycerate. Reaction R01512 (pgk), as in step 7 of reaction sequence 6.

## Reaction sequence 77
1. Acetyl-CoA <=> Acetoacetyl-CoA. Reaction R00238 (QR97_06590, QR97_08440, QR97_18070, QR97_19100, QR97_28385, QR97_05445, QR97_22425, QR97_25295, QR97_26600), as in step 28 of reaction sequence 1.
2. Acetoacetyl-CoA + Acetyl-CoA <=> (S)-3-Hydroxy-3-methylglutaryl-CoA. (S)-3-Hydroxy-3-methylglutaryl-CoA + CoA <=> Acetyl-CoA + H2O + Acetoacetyl-CoA (R01978, EC 2.3.3.10). Catalysed by hydroxymethylglutaryl-CoA synthase: QR97_26165.

This pathway is Metabolic pathways - Streptomyces sp. PBH53.
KEGG pathway stpb01100
